Cardiolipin Biosynthesis CL(i-13:0/i-12:0/a-15:0/a-17:0) (SMP0056924, PW057845)

Organism: Homo sapiens
Category: Metabolite Pathway / Disease

Summary
Cardiolipin (CL) is an important component of the inner mitochondrial membrane where it constitutes about 20% of the total lipid composition. It is essential for the optimal function of numerous enzymes that are involved in mitochondrial energy metabolism. (Wikipedia) Cardiolipin biosynthesis occurs mainly in the mitochondria, but there also exists an alternative synthesis route for CDP-diacylglycerol that takes place in the endoplasmic reticulum. This second route may supplement this pathway. All membrane-localized enzymes are coloured dark green in the image. First, dihydroxyacetone phosphate (or glycerone phosphate) from glycolysis is used by the cytosolic enzyme glycerol-3-phosphate dehydrogenase [NAD(+)] to synthesize sn-glycerol 3-phosphate. Second, the mitochondrial outer membrane enzyme glycerol-3-phosphate acyltransferase esterifies an acyl-group to the sn-1 position of sn-glycerol 3-phosphate to form 1-acyl-sn-glycerol 3-phosphate (lysophosphatidic acid or LPA). Third, the enzyme 1-acyl-sn-glycerol-3-phosphate acyltransferase converts LPA into phosphatidic acid (PA or 1,2-diacyl-sn-glycerol 3-phosphate) by esterifying an acyl-group to the sn-2 position of the glycerol backbone. PA is then transferred to the inner mitochondrial membrane to continue cardiolipin synthesis. Fourth, magnesium-dependent phosphatidate cytidylyltransferase catalyzes the conversion of PA into CDP-diacylglycerol. Fifth, CDP-diacylglycerol--glycerol-3-phosphate 3-phosphatidyltransferase synthesizes phosphatidylglycerophosphate (PGP). Sixth, phosphatidylglycerophosphatase and protein-tyrosine phosphatase dephosphorylates PGP to form phosphatidylglycerol (PG). Last, cardiolipin synthase catalyzes the synthesis of cardiolipin by transferring a phosphatidyl group from a second CDP-diacylglycerol to PG. It requires a divalent metal cation cofactor. Newly synthesized cardiolipins undergo remodeling, a process carried out by the enzyme tafazzin. A mutated tafazzin gene disrupts this post-synthetic remodeling and causes Barth syndrome (BTHS), an X-linked human disease (PMID: 16973164). BTHS patients seem to lack acyl specificity and consequently, many potential cardiolipin species can exist (PMID: 16226238).

Proteins
Phosphatidate cytidylyltransferase 2 (CDS2, O95674); Cardiolipin synthase (CRLS1, Q9UJA2); CDP-diacylglycerol--glycerol-3-phosphate 3-phosphatidyltransferase, mitochondrial (PGS1, Q32NB8); Glycerol-3-phosphate acyltransferase 1, mitochondrial (GPAM, Q9HCL2); Glycerol-3-phosphate dehydrogenase [NAD(+)], cytoplasmic (GPD1, P21695); Phosphatidylglycerophosphatase and protein-tyrosine phosphatase 1 (PTPMT1, Q8WUK0); 1-acyl-sn-glycerol-3-phosphate acyltransferase epsilon (AGPAT5, Q9NUQ2)

Metabolites
CDP-DG(a-15:0/a-17:0); CDP-DG(i-13:0/i-12:0); CL(i-13:0/i-12:0/a-15:0/a-17:0); Coenzyme A; Cytidine monophosphate; Cytidine triphosphate; Dihydroxyacetone phosphate; Glycerol 3-phosphate; Hydrogen Ion; Isododecanoyl-CoA; Isotridecanoyl-CoA; LPA(i-13:0/0:0); NAD; NADH; PA(i-13:0/i-12:0); PG(i-13:0/i-12:0); PGP(i-13:0/i-12:0); Phosphate; Pyrophosphate; Water

Reactions and transport
1. NADH + Dihydroxyacetone phosphate + Hydrogen Ion => NAD + Glycerol 3-phosphate; catalysed by Glycerol-3-phosphate dehydrogenase [NAD(+)], cytoplasmic (GPD1)
2. Isotridecanoyl-CoA + Glycerol 3-phosphate => Coenzyme A + LPA(i-13:0/0:0); catalysed by Glycerol-3-phosphate acyltransferase 1, mitochondrial (GPAM)
3. LPA(i-13:0/0:0) + Isododecanoyl-CoA => Coenzyme A + PA(i-13:0/i-12:0); catalysed by 1-acyl-sn-glycerol-3-phosphate acyltransferase epsilon (AGPAT5)
4. Cytidine triphosphate + PA(i-13:0/i-12:0) => CDP-DG(i-13:0/i-12:0) + Pyrophosphate; catalysed by Phosphatidate cytidylyltransferase 2 (CDS2); EC 2.7.7.41
5. CDP-DG(i-13:0/i-12:0) + Glycerol 3-phosphate => Cytidine monophosphate + PGP(i-13:0/i-12:0); catalysed by CDP-diacylglycerol--glycerol-3-phosphate 3-phosphatidyltransferase, mitochondrial (PGS1); EC 2.7.8.5
6. Water + PGP(i-13:0/i-12:0) => PG(i-13:0/i-12:0) + Phosphate; catalysed by Phosphatidylglycerophosphatase and protein-tyrosine phosphatase 1 (PTPMT1)
7. CDP-DG(a-15:0/a-17:0) + PG(i-13:0/i-12:0) => Cytidine monophosphate + CL(i-13:0/i-12:0/a-15:0/a-17:0); catalysed by Cardiolipin synthase (CRLS1)

Linked pathways
Glycolysis via Dihydroxyacetone phosphate

References
PMID 16678169, PMID 21173190, PMID 22409430, PMID 18238778, PMID 16460752, PMID 24549054, PMID 7772607, PMID 14702039, PMID 17974005